One subsystem of zeta_proteobacterium_SCGC_AB-133-C04_SEED_model (sandialabs/RetSynth), a genome-scale metabolic model of an organism or community that the file does not name: 11 reactions and 10 genes.
The model file names no subsystems; reactions are grouped by the subsystem or pathway that their identifiers have in BiGG, VMH, KEGG or MetaCyc, so a group may be only a fragment of its pathway.

- UDP-MurNAc + NADP ⇌ UDP-N-acetylglucosamine enolpyruvate + H+ + NADPH in the cytosol_0. UDP-N-acetylmuramate:NADP+ oxidoreductase (EC 1.1.1.158), encoded by kb|g.29776.CDS.1377 or kb|g.29776.CDS.1391.
- Phosphoenolpyruvate + UDP-N-acetylglucosamine ⇌ UDP-N-acetylglucosamine enolpyruvate + H+ + Phosphate in the cytosol_0. Phosphoenolpyruvate:UDP-N-acetyl-D-glucosamine (EC 2.5.1.7), encoded by kb|g.29776.CDS.1006.
- Neu5Ac + CTP → CMP-N-acetylneuraminate + PPi in the cytosol_0. CTP:N-acylneuraminate cytidylyltransferase (EC 2.7.7.43), encoded by kb|g.29776.CDS.1353 or kb|g.29776.CDS.283.
- Acetate + D-Glucosamine phosphate → H2O + N-Acetyl-D-glucosamine 6-phosphate in the cytosol_0. N-Acetyl-D-glucosamine-6-phosphate amidohydrolase (EC 3.5.1.25), encoded by unknown gene.
- N-Acetyl-D-glucosamine 6-phosphate → N-Acetyl-D-glucosamine1-phosphate in the cytosol_0. N-Acetyl-D-glucosamine 1-phosphate 1,6-phosphomutase (EC 5.4.2.3), encoded by unknown gene.
- N-Acetyl-D-glucosamine1-phosphate + UTP ⇌ PPi + UDP-N-acetylglucosamine in the cytosol_0. UTP:N-acetyl-alpha-D-glucosamine-1-phosphate uridylyltransferase (EC 2.7.7.23), encoded by kb|g.29776.CDS.1182 and kb|g.29776.CDS.1182.
- UDP-N-acetylglucosamine ⇌ UDP-N-acetyl-D-galactosamine in the cytosol_0. UDP-N-acetyl-D-glucosamine 4-epimerase (EC 5.1.3.7), encoded by kb|g.29776.CDS.621 or kb|g.29776.CDS.1159.
- H2O + UDP-N-acetylglucosamine ⇌ UDP + N-Acetyl-D-mannosamine in the cytosol_0. UDP-N-acetyl-D-glucosamine 2-epimerase (EC 5.1.3.14), encoded by kb|g.29776.CDS.703 or kb|g.29776.CDS.773.
- UDP-N-acetylglucosamine ⇌ UDP-N-acetyl-D-mannosamine in the cytosol_0. UDP-N-acetyl-D-glucosamine 2-epimerase (EC 5.1.3.14), encoded by kb|g.29776.CDS.703 or kb|g.29776.CDS.773.
- D-Glucosamine phosphate → D-Glucosamine1-phosphate in the cytosol_0. D-Glucosamine 1-phosphate 1,6-phosphomutase (EC 5.4.2.2), encoded by unknown gene.
- D-Glucosamine1-phosphate + Acetyl-CoA → H+ + N-Acetyl-D-glucosamine1-phosphate + CoA in the cytosol_0. Acetyl-CoA:D-glucosamine-1-phosphate N-acetyltransferase (EC 2.3.1.4), encoded by kb|g.29776.CDS.1182 and kb|g.29776.CDS.1182.

Genes: kb|g.29776.CDS.1182, kb|g.29776.CDS.1006, kb|g.29776.CDS.621, kb|g.29776.CDS.1159, kb|g.29776.CDS.703, kb|g.29776.CDS.773, kb|g.29776.CDS.1377, kb|g.29776.CDS.1391, kb|g.29776.CDS.1353, kb|g.29776.CDS.283

Subsystem: Amino sugar and nucleotide sugar metabolism